One subsystem of Community_model_SEED_model (cshenry/fba_tools), a genome-scale metabolic model of an organism or community that the file does not name: 187 reactions and 356 genes (part 1 of 3).
The model file names no subsystems; reactions are grouped by the subsystem or pathway that their identifiers have in BiGG, VMH, KEGG or MetaCyc, so a group may be only a fragment of its pathway.

reaction | equation | compartment | EC | gene rule | PMID
nitrite transport in via proton symport reversible c1 | H+ [extracellular_0] + Nitrite [extracellular_0] <=> H+ [cytosol_1] + Nitrite [cytosol_1] | several | - | CCESR16_IDBA.bin.002.genome.CDS.2619 or CCESR16_IDBA.bin.002.genome.CDS.2617 or CCESR16_IDBA.bin.002.genome.CDS.2592 or CCESR16_IDBA.bin.002.genome.CDS.2620 or CCESR16_IDBA.bin.002.genome.CDS.2618 | -
Nitrate reductase (Menaquinol-8) | 2 H+ [cytosol_1] + Nitrate [cytosol_1] + Menaquinol 8 [cytosol_1] <=> H2O [cytosol_1] + 2 H+ [extracellular_0] + Nitrite [cytosol_1] + Menaquinone 8 [cytosol_1] | several | - | CCESR16_IDBA.bin.002.genome.CDS.2587 or (CCESR16_IDBA.bin.002.genome.CDS.2599 or CCESR16_IDBA.bin.002.genome.CDS.2615) | -
hydrogenase (ubiquinone-8: 2 protons) | 2 H+ [cytosol_1] + H2 [cytosol_1] + Ubiquinone-8 [cytosol_1] => 2 H+ [extracellular_0] + Ubiquinol-8 [cytosol_1] | several | 1.18.99.1 | CCESR16_IDBA.bin.002.genome.CDS.274 and unknown genes | -
L methionine R oxide transport via ABC system c1 | H2O [cytosol_1] + ATP [cytosol_1] + L-methionine R-oxide [extracellular_0] => ADP [cytosol_1] + Phosphate [cytosol_1] + H+ [cytosol_1] + L-methionine R-oxide [cytosol_1] | several | - | unknown gene and CCESR16_IDBA.bin.002.genome.CDS.2793 and CCESR16_IDBA.bin.002.genome.CDS.2794 | -
Lead Pb plus 2 ABC transporter c1 | H2O [cytosol_1] + ATP [cytosol_1] + Pb [cytosol_1] => ADP [cytosol_1] + Phosphate [cytosol_1] + H+ [cytosol_1] + Pb [extracellular_0] | several | - | CCESR16_IDBA.bin.002.genome.CDS.1768 or CCESR16_IDBA.bin.002.genome.CDS.3505 | -
phosphate ABC transporter permease protein c1 | PPi [extracellular_0] + H+ [extracellular_0] <=> PPi [cytosol_1] + H+ [cytosol_1] | several | - | CCESR16_IDBA.bin.002.genome.CDS.666 | -
Cadmium translocating P type ATPase c1 | H2O [cytosol_1] + ATP [cytosol_1] + Cd2+ [cytosol_1] => ADP [cytosol_1] + Phosphate [cytosol_1] + H+ [cytosol_1] + Cd2+ [extracellular_0] | several | 3.6.3.3, 3.6.3.46, 3.A.3.-.- | CCESR16_IDBA.bin.002.genome.CDS.1768 or CCESR16_IDBA.bin.002.genome.CDS.3505 | -
cadminum transport out via antiport c2 | H+ [extracellular_0] + K+ [extracellular_0] + Cd2+ [cytosol_2] <=> H+ [cytosol_2] + K+ [cytosol_2] + Cd2+ [extracellular_0] | several | - | CCESR16_IDBA.bin.001.genome.CDS.6136 or CCESR16_IDBA.bin.001.genome.CDS.2543 | -
Cob(1)alamin transport via ABC system | H2O [cytosol_1] + ATP [cytosol_1] + Cbl [extracellular_0] => ADP [cytosol_1] + Phosphate [cytosol_1] + H+ [cytosol_1] + Cbl [cytosol_1] | several | 3.6.3.33 | CCESR16_IDBA.bin.002.genome.CDS.1861 and CCESR16_IDBA.bin.002.genome.CDS.1860 and unknown gene and CCESR16_IDBA.bin.002.genome.CDS.2788 | -
H2Ot5 | H2O [cytosol_1] => H2O [extracellular_0] | several | - | unknown gene | -
calcium transport inout via proton antiporter c1 | Ca2+ [cytosol_1] + H+ [extracellular_0] <=> Ca2+ [extracellular_0] + H+ [cytosol_1] | several | 2.A.19.-.- | CCESR16_IDBA.bin.002.genome.CDS.3430 | -
calcium transport inout via proton antiporter c2 | Ca2+ [extracellular_0] + H+ [cytosol_2] => H+ [extracellular_0] + Ca2+ [cytosol_2] | several | 2.A.19.-.- | unknown gene | -
Ammonia transport via diffusion | NH3 [extracellular_0] <=> NH3 [cytosol_1] | several | - | CCESR16_IDBA.bin.002.genome.CDS.3019 or CCESR16_IDBA.bin.002.genome.CDS.1055 | -
Xanthosine transport via proton symport | H+ [extracellular_0] + Xanthosine [extracellular_0] <=> H+ [cytosol_1] + Xanthosine [cytosol_1] | several | - | CCESR16_IDBA.bin.002.genome.CDS.2856 | -
iron II transport via ABC system c1 | H2O [cytosol_1] + ATP [cytosol_1] + Fe2+ [extracellular_0] => ADP [cytosol_1] + Phosphate [cytosol_1] + H+ [cytosol_1] + Fe2+ [cytosol_1] | several | - | CCESR16_IDBA.bin.002.genome.CDS.1376 | -
NMN permease | Nicotinamide ribonucleotide [extracellular_0] <=> Nicotinamide ribonucleotide [cytosol_1] | several | - | CCESR16_IDBA.bin.002.genome.CDS.4273 | -
nonpolar amino acid transporting ATPase c1 | H2O [cytosol_1] + ATP [cytosol_1] + L-Methionine [extracellular_0] => ADP [cytosol_1] + Phosphate [cytosol_1] + L-Methionine [cytosol_1] + H+ [cytosol_1] | several | 3.6.3.22 | unknown gene and CCESR16_IDBA.bin.002.genome.CDS.2794 and CCESR16_IDBA.bin.002.genome.CDS.2793 | -
cytochrome oxidase bo3 ubiquinol 8 25 protons c1 | 0.5 O2 [cytosol_1] + 2.5 H+ [cytosol_1] + Ubiquinol-8 [cytosol_1] => H2O [cytosol_1] + 2.5 H+ [extracellular_0] + Ubiquinone-8 [cytosol_1] | several | - | (CCESR16_IDBA.bin.002.genome.CDS.274 and CCESR16_IDBA.bin.002.genome.CDS.273) or unknown genes and CCESR16_IDBA.bin.002.genome.CDS.4056 and unknown genes | -
succinate transport via proton symport (2 H) | Succinate [extracellular_0] + 2 H+ [extracellular_0] <=> Succinate [cytosol_1] + 2 H+ [cytosol_1] | several | - | CCESR16_IDBA.bin.002.genome.CDS.3147 | -
D xylose transport in via proton symport c1 | H+ [extracellular_0] + Xylose [extracellular_0] <=> H+ [cytosol_1] + Xylose [cytosol_1] | several | - | unknown gene and (CCESR16_IDBA.bin.002.genome.CDS.1325 or CCESR16_IDBA.bin.002.genome.CDS.1014) | -
D methionine transport via ABC system c1 | H2O [cytosol_1] + ATP [cytosol_1] + D-Methionine [extracellular_0] => ADP [cytosol_1] + Phosphate [cytosol_1] + H+ [cytosol_1] + D-Methionine [cytosol_1] | several | 7.4.2.j | CCESR16_IDBA.bin.002.genome.CDS.2794 and CCESR16_IDBA.bin.002.genome.CDS.2793 and unknown gene | -
formate dehydrogenase quinone 8 2 protons c1 | Formate [cytosol_1] + 3 H+ [cytosol_1] + Ubiquinone-8 [cytosol_1] => CO2 [cytosol_1] + 2 H+ [extracellular_0] + Ubiquinol-8 [cytosol_1] | several | 1.2.2.1 | CCESR16_IDBA.bin.002.genome.CDS.2614 and unknown genes | -
D glucuronate transport via proton symport reversible c1 | H+ [extracellular_0] + Glucuronate [extracellular_0] <=> H+ [cytosol_1] + Glucuronate [cytosol_1] | several | 2.A.1.14.- | CCESR16_IDBA.bin.002.genome.CDS.2296 or CCESR16_IDBA.bin.002.genome.CDS.2295 | -
NADH dehydrogenase ubiquinone 8 35 protons c1 | NADH [cytosol_1] + 4.5 H+ [cytosol_1] + Ubiquinone-8 [cytosol_1] <=> NAD [cytosol_1] + 3.5 H+ [extracellular_0] + Ubiquinol-8 [cytosol_1] | several | 1.6.5.3 | CCESR16_IDBA.bin.002.genome.CDS.1151 and CCESR16_IDBA.bin.002.genome.CDS.1157 and CCESR16_IDBA.bin.002.genome.CDS.1149 and CCESR16_IDBA.bin.002.genome.CDS.1155 and CCESR16_IDBA.bin.002.genome.CDS.1150 and CCESR16_IDBA.bin.002.genome.CDS.1158 and CCESR16_IDBA.bin.002.genome.CDS.1156 and CCESR16_IDBA.bin.002.genome.CDS.1154 and CCESR16_IDBA.bin.002.genome.CDS.1147 and CCESR16_IDBA.bin.002.genome.CDS.1160 and CCESR16_IDBA.bin.002.genome.CDS.1152 and CCESR16_IDBA.bin.002.genome.CDS.1153 and CCESR16_IDBA.bin.002.genome.CDS.1148 and CCESR16_IDBA.bin.002.genome.CDS.1159 | -
ATP phosphohydrolase disaccharide importing c1 | H2O [cytosol_1] + ATP [cytosol_1] + Amylotriose [extracellular_0] => ADP [cytosol_1] + Phosphate [cytosol_1] + H+ [cytosol_1] + Amylotriose [cytosol_1] | several | 3.6.3.18 | CCESR16_IDBA.bin.002.genome.CDS.3329 and unknown genes | -
ATP phosphohydrolase vitamin B12 importing c1 | H2O [cytosol_1] + ATP [cytosol_1] + Vitamin B12r [extracellular_0] => ADP [cytosol_1] + Phosphate [cytosol_1] + H+ [cytosol_1] + Vitamin B12r [cytosol_1] | several | 3.6.3.33 | unknown gene and CCESR16_IDBA.bin.002.genome.CDS.1861 and CCESR16_IDBA.bin.002.genome.CDS.1860 | -
D galacturonate transport via proton symport reversible c1 | H+ [extracellular_0] + D-Galacturonate [extracellular_0] <=> H+ [cytosol_1] + D-Galacturonate [cytosol_1] | several | 2.A.1.14.- | CCESR16_IDBA.bin.002.genome.CDS.2295 or CCESR16_IDBA.bin.002.genome.CDS.2296 | -
Fumarate transport via proton symport (2 H) | 2 H+ [extracellular_0] + Fumarate [extracellular_0] <=> 2 H+ [cytosol_1] + Fumarate [cytosol_1] | several | - | CCESR16_IDBA.bin.002.genome.CDS.3147 | -
Na plus malate symporter c1 | L-Malate [extracellular_0] + Na+ [extracellular_0] <=> L-Malate [cytosol_1] + Na+ [cytosol_1] | several | - | CCESR16_IDBA.bin.002.genome.CDS.1840 | -
Malate transport via proton symport (2 H) | 2 H+ [extracellular_0] + L-Malate [extracellular_0] <=> 2 H+ [cytosol_1] + L-Malate [cytosol_1] | several | - | CCESR16_IDBA.bin.002.genome.CDS.3147 | -
Maltose permease MAL31 c1 | H+ [extracellular_0] + L-Malate [extracellular_0] <=> H+ [cytosol_1] + L-Malate [cytosol_1] | several | 2.A.56.-.- | CCESR16_IDBA.bin.002.genome.CDS.1840 | -
K plus importing ATPase c1 | H2O [cytosol_1] + ATP [cytosol_1] + K+ [extracellular_0] => ADP [cytosol_1] + Phosphate [cytosol_1] + H+ [cytosol_1] + K+ [cytosol_1] | several | 3.6.3.10, 3.6.3.12, 7.2.2.d | CCESR16_IDBA.bin.002.genome.CDS.2166 or CCESR16_IDBA.bin.002.genome.CDS.2168 or CCESR16_IDBA.bin.002.genome.CDS.2165 | -
Maltose-ABC transport | H2O [cytosol_1] + ATP [cytosol_1] + Maltose [extracellular_0] => ADP [cytosol_1] + Phosphate [cytosol_1] + H+ [cytosol_1] + Maltose [cytosol_1] | several | 3.6.3.18, 3.6.3.19, 3.A.1.1.- | CCESR16_IDBA.bin.002.genome.CDS.3329 and unknown genes | -
Inorganic phosphate transporter c1 | Phosphate [cytosol_1] + H+ [cytosol_1] => Phosphate [extracellular_0] + H+ [extracellular_0] | several | 2.A.20.-.- | CCESR16_IDBA.bin.002.genome.CDS.666 | -
ATP phosphohydrolase ferric ion transporting c1 | H2O [cytosol_1] + ATP [cytosol_1] + fe3 [extracellular_0] => ADP [cytosol_1] + Phosphate [cytosol_1] + H+ [cytosol_1] + fe3 [cytosol_1] | several | 3.6.3.30, 7.2.2.e | unknown gene | -
Proton sodium antiport | H+ [cytosol_1] + Na+ [extracellular_0] <=> H+ [extracellular_0] + Na+ [cytosol_1] | several | - | CCESR16_IDBA.bin.002.genome.CDS.1475 or (CCESR16_IDBA.bin.002.genome.CDS.2669 or CCESR16_IDBA.bin.002.genome.CDS.719 or CCESR16_IDBA.bin.002.genome.CDS.1799 or CCESR16_IDBA.bin.002.genome.CDS.1288) or ((CCESR16_IDBA.bin.002.genome.CDS.1799 or CCESR16_IDBA.bin.002.genome.CDS.1288 or CCESR16_IDBA.bin.002.genome.CDS.719 or CCESR16_IDBA.bin.002.genome.CDS.2669) and unknown gene) | -
manganese transport in via proton symport c1 | Mn2+ [extracellular_0] + H+ [extracellular_0] => Mn2+ [cytosol_1] + H+ [cytosol_1] | several | 2.A.55.-.- | CCESR16_IDBA.bin.002.genome.CDS.1408 | -
cobalt transport in/out via permease (no H+) | Co2+ [cytosol_1] <=> Co2+ [extracellular_0] | several | - | CCESR16_IDBA.bin.002.genome.CDS.721 or CCESR16_IDBA.bin.002.genome.CDS.1715 | -
cobalt transport in/out via permease (no H+) | Co2+ [cytosol_2] <=> Co2+ [extracellular_0] | several | - | CCESR16_IDBA.bin.001.genome.CDS.3193 or CCESR16_IDBA.bin.001.genome.CDS.6091 or CCESR16_IDBA.bin.001.genome.CDS.3981 | -
L methionine S oxide transport via ABC system c1 | H2O [cytosol_1] + ATP [cytosol_1] + L-Methionine S-oxide [extracellular_0] => ADP [cytosol_1] + Phosphate [cytosol_1] + H+ [cytosol_1] + L-Methionine S-oxide [cytosol_1] | several | - | CCESR16_IDBA.bin.002.genome.CDS.2794 and CCESR16_IDBA.bin.002.genome.CDS.2793 and unknown gene | -
chlorideion transport out via diffusion | Cl- [cytosol_1] <=> Cl- [extracellular_0] | several | - | CCESR16_IDBA.bin.002.genome.CDS.3166 or CCESR16_IDBA.bin.002.genome.CDS.318 or CCESR16_IDBA.bin.002.genome.CDS.3766 | -
chlorideion transport out via diffusion | Cl- [cytosol_2] <=> Cl- [extracellular_0] | several | - | CCESR16_IDBA.bin.001.genome.CDS.1604 | -
Transport of a ketoglutarate extracellular c1 | 2-Oxoglutarate [extracellular_0] + H+ [extracellular_0] <=> 2-Oxoglutarate [cytosol_1] + H+ [cytosol_1] | several | 2.A.1.6.- | CCESR16_IDBA.bin.002.genome.CDS.1840 | -
Mercury (Hg+2) ABC transporter | H2O [cytosol_1] + ATP [cytosol_1] + Hg2+ [cytosol_1] => ADP [cytosol_1] + Phosphate [cytosol_1] + H+ [cytosol_1] + Hg2+ [extracellular_0] | several | - | CCESR16_IDBA.bin.002.genome.CDS.1768 or CCESR16_IDBA.bin.002.genome.CDS.3505 | -
nitrate transport in via proton symport c1 | H+ [extracellular_0] + Nitrate [extracellular_0] <=> H+ [cytosol_1] + Nitrate [cytosol_1] | several | - | CCESR16_IDBA.bin.002.genome.CDS.2617 or CCESR16_IDBA.bin.002.genome.CDS.2619 or CCESR16_IDBA.bin.002.genome.CDS.2618 or CCESR16_IDBA.bin.002.genome.CDS.2592 or CCESR16_IDBA.bin.002.genome.CDS.2620 | -
Nitrate reductase (Ubiquinol-8) | 2 H+ [cytosol_1] + Nitrate [cytosol_1] + Ubiquinol-8 [cytosol_1] => H2O [cytosol_1] + 2 H+ [extracellular_0] + Nitrite [cytosol_1] + Ubiquinone-8 [cytosol_1] | several | 1.7.99.4 | CCESR16_IDBA.bin.002.genome.CDS.2615 or CCESR16_IDBA.bin.002.genome.CDS.2599 | -
cytochrome oxidase bd (menaquinol-8: 2 protons) | 0.5 O2 [cytosol_1] + 2 H+ [cytosol_1] + Menaquinol 8 [cytosol_1] => H2O [cytosol_1] + 2 H+ [extracellular_0] + Menaquinone 8 [cytosol_1] | several | - | CCESR16_IDBA.bin.002.genome.CDS.274 or CCESR16_IDBA.bin.002.genome.CDS.273 or CCESR16_IDBA.bin.002.genome.CDS.4056 | -
sulfate transport in via proton symport c1 | Sulfate [extracellular_0] + H+ [extracellular_0] <=> Sulfate [cytosol_1] + H+ [cytosol_1] | several | 2.A.53.-.- | CCESR16_IDBA.bin.002.genome.CDS.2023 | -
cytochrome c oxidase H plus e 2 c1 | 0.5 O2 [cytosol_1] + 6 H+ [cytosol_1] + 2 Cytochrome c2+ [cytosol_1] <=> H2O [cytosol_1] + 4 H+ [extracellular_0] + 2 Cytochrome c3+ [cytosol_1] | several | 1.9.3.1 | unknown genes and CCESR16_IDBA.bin.002.genome.CDS.4211 and unknown gene | -
maltohexaose transport via ABC system | H2O [cytosol_1] + ATP [cytosol_1] + Maltohexaose [extracellular_0] => ADP [cytosol_1] + Phosphate [cytosol_1] + H+ [cytosol_1] + Maltohexaose [cytosol_1] | several | - | CCESR16_IDBA.bin.002.genome.CDS.3329 | -
O2 transport via diffusion | O2 [extracellular_0] <=> O2 [cytosol_1] | several | - | unknown gene | -
Vitamin ABC transport c1 | H2O [cytosol_1] + ATP [cytosol_1] + Vitamin B12 [extracellular_0] => ADP [cytosol_1] + Phosphate [cytosol_1] + H+ [cytosol_1] + Vitamin B12 [cytosol_1] | several | - | CCESR16_IDBA.bin.002.genome.CDS.1861 and CCESR16_IDBA.bin.002.genome.CDS.1860 and unknown gene | -
Aspartate transport via proton symport (2 H) | L-Aspartate [extracellular_0] + 2 H+ [extracellular_0] <=> L-Aspartate [cytosol_1] + 2 H+ [cytosol_1] | several | - | CCESR16_IDBA.bin.002.genome.CDS.3147 | -
Potassium uptake | K+ [extracellular_0] <=> K+ [cytosol_1] | several | 1.A.1.-.- | CCESR16_IDBA.bin.002.genome.CDS.3035 or CCESR16_IDBA.bin.002.genome.CDS.3174 or CCESR16_IDBA.bin.002.genome.CDS.123 | -
L rhamnose transport via proton symport c1 | H+ [extracellular_0] + L-Rhamnose [extracellular_0] <=> H+ [cytosol_1] + L-Rhamnose [cytosol_1] | several | - | CCESR16_IDBA.bin.002.genome.CDS.3397 | -
CO2 transporter via diffusion c1 | CO2 [extracellular_0] <=> CO2 [cytosol_1] | several | - | unknown gene | -
Transport of dicarboxylates extracellular c2 | H+ [extracellular_0] + Fumarate [extracellular_0] <=> H+ [cytosol_2] + Fumarate [cytosol_2] | several | 2.A.56.-.- | (CCESR16_IDBA.bin.001.genome.CDS.2270 or CCESR16_IDBA.bin.001.genome.CDS.1569 or CCESR16_IDBA.bin.001.genome.CDS.3218 or CCESR16_IDBA.bin.001.genome.CDS.6324 or CCESR16_IDBA.bin.001.genome.CDS.454 or CCESR16_IDBA.bin.001.genome.CDS.1653 or CCESR16_IDBA.bin.001.genome.CDS.2282 or CCESR16_IDBA.bin.001.genome.CDS.1567) or CCESR16_IDBA.bin.001.genome.CDS.4839 | -
Fumarate transport via proton symport (2 H) | 2 H+ [extracellular_0] + Fumarate [extracellular_0] <=> 2 H+ [cytosol_2] + Fumarate [cytosol_2] | several | - | CCESR16_IDBA.bin.001.genome.CDS.6357 | -
nitrite transport in via proton symport reversible c2 | H+ [extracellular_0] + Nitrite [extracellular_0] <=> H+ [cytosol_2] + Nitrite [cytosol_2] | several | - | CCESR16_IDBA.bin.001.genome.CDS.2954 or CCESR16_IDBA.bin.001.genome.CDS.6189 or CCESR16_IDBA.bin.001.genome.CDS.1667 | -
Nitrate reductase (Menaquinol-8) | 2 H+ [cytosol_2] + Nitrate [cytosol_2] + Menaquinol 8 [cytosol_2] <=> H2O [cytosol_2] + 2 H+ [extracellular_0] + Nitrite [cytosol_2] + Menaquinone 8 [cytosol_2] | several | - | (CCESR16_IDBA.bin.001.genome.CDS.6546 or CCESR16_IDBA.bin.001.genome.CDS.6187) or CCESR16_IDBA.bin.001.genome.CDS.6185 | -
hydrogenase (ubiquinone-8: 2 protons) | 2 H+ [cytosol_2] + H2 [cytosol_2] + Ubiquinone-8 [cytosol_2] => 2 H+ [extracellular_0] + Ubiquinol-8 [cytosol_2] | several | 1.18.99.1 | unknown gene and CCESR16_IDBA.bin.001.genome.CDS.2497 and unknown genes and CCESR16_IDBA.bin.001.genome.CDS.2130 and unknown genes | -
Transport of succinate extracellular c2 | Succinate [extracellular_0] + H+ [extracellular_0] <=> Succinate [cytosol_2] + H+ [cytosol_2] | several | 2.A.56.-.- | (CCESR16_IDBA.bin.001.genome.CDS.454 or CCESR16_IDBA.bin.001.genome.CDS.6324 or CCESR16_IDBA.bin.001.genome.CDS.3218 or CCESR16_IDBA.bin.001.genome.CDS.1567 or CCESR16_IDBA.bin.001.genome.CDS.2282 or CCESR16_IDBA.bin.001.genome.CDS.1653 or CCESR16_IDBA.bin.001.genome.CDS.1569 or CCESR16_IDBA.bin.001.genome.CDS.2270) or CCESR16_IDBA.bin.001.genome.CDS.4839 | -
succinate transport via proton symport (2 H) | Succinate [extracellular_0] + 2 H+ [extracellular_0] <=> Succinate [cytosol_2] + 2 H+ [cytosol_2] | several | - | CCESR16_IDBA.bin.001.genome.CDS.6357 | -
L methionine R oxide transport via ABC system c2 | H2O [cytosol_2] + ATP [cytosol_2] + L-methionine R-oxide [extracellular_0] => ADP [cytosol_2] + Phosphate [cytosol_2] + H+ [cytosol_2] + L-methionine R-oxide [cytosol_2] | several | - | (CCESR16_IDBA.bin.001.genome.CDS.727 or CCESR16_IDBA.bin.001.genome.CDS.4389 or CCESR16_IDBA.bin.001.genome.CDS.730 or CCESR16_IDBA.bin.001.genome.CDS.724) and CCESR16_IDBA.bin.001.genome.CDS.726 and unknown gene | -
Lead Pb plus 2 ABC transporter c2 | H2O [cytosol_2] + ATP [cytosol_2] + Pb [cytosol_2] => ADP [cytosol_2] + Phosphate [cytosol_2] + H+ [cytosol_2] + Pb [extracellular_0] | several | - | CCESR16_IDBA.bin.001.genome.CDS.6121 or CCESR16_IDBA.bin.001.genome.CDS.1960 | -
D xylose transport via ABC system c2 | H2O [cytosol_2] + ATP [cytosol_2] + Xylose [extracellular_0] => ADP [cytosol_2] + Phosphate [cytosol_2] + H+ [cytosol_2] + Xylose [cytosol_2] | several | - | (CCESR16_IDBA.bin.001.genome.CDS.4891 or CCESR16_IDBA.bin.001.genome.CDS.4052) and (CCESR16_IDBA.bin.001.genome.CDS.4889 or CCESR16_IDBA.bin.001.genome.CDS.4053) and CCESR16_IDBA.bin.001.genome.CDS.4890 | -
oligopeptide transporting ATPase c2 | H2O [cytosol_2] + ATP [cytosol_2] + L-alanylglycine [extracellular_0] => ADP [cytosol_2] + Phosphate [cytosol_2] + H+ [cytosol_2] + L-alanylglycine [cytosol_2] | several | 3.6.3.23, 3.A.1.5.- | (CCESR16_IDBA.bin.001.genome.CDS.822 or CCESR16_IDBA.bin.001.genome.CDS.5954) or CCESR16_IDBA.bin.001.genome.CDS.4430 or (CCESR16_IDBA.bin.001.genome.CDS.4749 or CCESR16_IDBA.bin.001.genome.CDS.757 or CCESR16_IDBA.bin.001.genome.CDS.823 or CCESR16_IDBA.bin.001.genome.CDS.5953 or CCESR16_IDBA.bin.001.genome.CDS.3041) or CCESR16_IDBA.bin.001.genome.CDS.3983 | -
Dipeptide transport via ABC system ala thr c2 | H2O [cytosol_2] + ATP [cytosol_2] + ala-L-Thr-L [extracellular_0] => ADP [cytosol_2] + Phosphate [cytosol_2] + H+ [cytosol_2] + ala-L-Thr-L [cytosol_2] | several | 3.A.1.5.- | (CCESR16_IDBA.bin.001.genome.CDS.5954 or CCESR16_IDBA.bin.001.genome.CDS.822) or CCESR16_IDBA.bin.001.genome.CDS.4430 or (CCESR16_IDBA.bin.001.genome.CDS.757 or CCESR16_IDBA.bin.001.genome.CDS.4749 or CCESR16_IDBA.bin.001.genome.CDS.823 or CCESR16_IDBA.bin.001.genome.CDS.5953 or CCESR16_IDBA.bin.001.genome.CDS.3041) or CCESR16_IDBA.bin.001.genome.CDS.3983 | -
phosphate ABC transporter permease protein c2 | PPi [cytosol_2] + H+ [cytosol_2] => PPi [extracellular_0] + H+ [extracellular_0] | several | - | CCESR16_IDBA.bin.001.genome.CDS.6027 or CCESR16_IDBA.bin.001.genome.CDS.5420 | -
Dipeptide transport via ABC system ala glu c2 | H2O [cytosol_2] + ATP [cytosol_2] + ala-L-glu-L [extracellular_0] => ADP [cytosol_2] + Phosphate [cytosol_2] + H+ [cytosol_2] + ala-L-glu-L [cytosol_2] | several | 3.A.1.5.- | (CCESR16_IDBA.bin.001.genome.CDS.822 or CCESR16_IDBA.bin.001.genome.CDS.5954) or CCESR16_IDBA.bin.001.genome.CDS.4430 or (CCESR16_IDBA.bin.001.genome.CDS.823 or CCESR16_IDBA.bin.001.genome.CDS.757 or CCESR16_IDBA.bin.001.genome.CDS.4749 or CCESR16_IDBA.bin.001.genome.CDS.3041 or CCESR16_IDBA.bin.001.genome.CDS.5953) or CCESR16_IDBA.bin.001.genome.CDS.3983 | -
salicin transport via PEP Pyr PTS c2 | Phosphoenolpyruvate [cytosol_2] + Salicin [extracellular_0] <=> Pyruvate [cytosol_2] + Salicin-6P [cytosol_2] | several | - | unknown gene and CCESR16_IDBA.bin.001.genome.CDS.2123 and unknown genes | -
D glucosamine transport via PEP Pyr PTS c2 | Phosphoenolpyruvate [cytosol_2] + GLUM [extracellular_0] <=> Pyruvate [cytosol_2] + D-Glucosamine phosphate [cytosol_2] | several | - | CCESR16_IDBA.bin.001.genome.CDS.2123 and unknown gene | -
D fructose transport via PEP Pyr PTS c2 | Phosphoenolpyruvate [cytosol_2] + D-Fructose [extracellular_0] <=> Pyruvate [cytosol_2] + D-fructose-1-phosphate [cytosol_2] | several | - | unknown genes and CCESR16_IDBA.bin.001.genome.CDS.2125 and CCESR16_IDBA.bin.001.genome.CDS.2123 and unknown gene | -
mannitol transport via PEP Pyr PTS c2 | Phosphoenolpyruvate [cytosol_2] + D-Mannitol [extracellular_0] <=> Pyruvate [cytosol_2] + D-mannitol-1-phosphate [cytosol_2] | several | - | unknown gene and CCESR16_IDBA.bin.001.genome.CDS.2123 and unknown genes | -
maltose transport via PEP Pyr PTS c2 | Phosphoenolpyruvate [cytosol_2] + Maltose [extracellular_0] <=> Pyruvate [cytosol_2] + maltose-6-phosphate [cytosol_2] | several | - | unknown genes and CCESR16_IDBA.bin.001.genome.CDS.2123 and unknown gene | -
sucrose transport via PEP Pyr PTS c2 | Phosphoenolpyruvate [cytosol_2] + Sucrose [extracellular_0] <=> Pyruvate [cytosol_2] + 6-Phosphosucrose [cytosol_2] | several | - | unknown gene and CCESR16_IDBA.bin.001.genome.CDS.2123 and unknown genes | -
Galactitol transport via PEP Pyr PTS c2 | Phosphoenolpyruvate [cytosol_2] + Dulcose [extracellular_0] <=> Pyruvate [cytosol_2] + Galactitol 1-phosphate [cytosol_2] | several | - | unknown genes and CCESR16_IDBA.bin.001.genome.CDS.2123 | -
N Acetyl D glucosamine transport via PEP Pyr PTS c2 | Phosphoenolpyruvate [cytosol_2] + N-Acetyl-D-glucosamine [extracellular_0] <=> Pyruvate [cytosol_2] + N-Acetyl-D-glucosamine 6-phosphate [cytosol_2] | several | - | CCESR16_IDBA.bin.001.genome.CDS.2123 and unknown genes | -
arbutin transport via PEP Pyr PTS c2 | Phosphoenolpyruvate [cytosol_2] + Ursin [extracellular_0] <=> Pyruvate [cytosol_2] + Arbutin-6P [cytosol_2] | several | - | unknown genes and CCESR16_IDBA.bin.001.genome.CDS.2123 | -
D-sorbitol transport via PEP:Pyr PTS | Phosphoenolpyruvate [cytosol_2] + Sorbitol [extracellular_0] <=> Pyruvate [cytosol_2] + Sorbitol 6-phosphate [cytosol_2] | several | - | unknown genes and CCESR16_IDBA.bin.001.genome.CDS.2123 and unknown genes | -
D mannose transport via PEP Pyr PTS c2 | Phosphoenolpyruvate [cytosol_2] + D-Mannose [extracellular_0] <=> Pyruvate [cytosol_2] + D-mannose-6-phosphate [cytosol_2] | several | - | unknown genes and CCESR16_IDBA.bin.001.genome.CDS.2123 and unknown genes | -
D glucose transport via PEP Pyr PTS c2 | D-Glucose [extracellular_0] + Phosphoenolpyruvate [cytosol_2] <=> Pyruvate [cytosol_2] + D-glucose-6-phosphate [cytosol_2] | several | - | unknown genes and CCESR16_IDBA.bin.001.genome.CDS.2123 | -
trehalose transport via PEP Pyr PTS c2 | Phosphoenolpyruvate [cytosol_2] + TRHL [extracellular_0] <=> Pyruvate [cytosol_2] + Trehalose 6-phosphate [cytosol_2] | several | - | unknown gene and CCESR16_IDBA.bin.001.genome.CDS.2123 and unknown genes | -
Cadmium translocating P type ATPase c2 | H2O [cytosol_2] + ATP [cytosol_2] + Cd2+ [cytosol_2] => ADP [cytosol_2] + Phosphate [cytosol_2] + H+ [cytosol_2] + Cd2+ [extracellular_0] | several | 3.6.3.3, 3.6.3.46, 3.A.3.-.- | CCESR16_IDBA.bin.001.genome.CDS.6121 or CCESR16_IDBA.bin.001.genome.CDS.1960 | -
Cob(1)alamin transport via ABC system | H2O [cytosol_2] + ATP [cytosol_2] + Cbl [extracellular_0] => ADP [cytosol_2] + Phosphate [cytosol_2] + H+ [cytosol_2] + Cbl [cytosol_2] | several | 3.6.3.33 | unknown gene and (CCESR16_IDBA.bin.001.genome.CDS.2832 or CCESR16_IDBA.bin.001.genome.CDS.1136 or CCESR16_IDBA.bin.001.genome.CDS.6361) and (CCESR16_IDBA.bin.001.genome.CDS.2835 or CCESR16_IDBA.bin.001.genome.CDS.6372) and unknown gene | -
ATP phosphohydrolase glycerol 3 phosphate importing c2 | H2O [cytosol_2] + ATP [cytosol_2] + Glycerol-3-phosphate [extracellular_0] => ADP [cytosol_2] + Phosphate [cytosol_2] + H+ [cytosol_2] + Glycerol-3-phosphate [cytosol_2] | several | 3.6.3.20, 7.6.2.j | (CCESR16_IDBA.bin.001.genome.CDS.1068 or CCESR16_IDBA.bin.001.genome.CDS.3791 or CCESR16_IDBA.bin.001.genome.CDS.323 or CCESR16_IDBA.bin.001.genome.CDS.1067) or (CCESR16_IDBA.bin.001.genome.CDS.3788 or CCESR16_IDBA.bin.001.genome.CDS.5405) or (CCESR16_IDBA.bin.001.genome.CDS.3790 or CCESR16_IDBA.bin.001.genome.CDS.1070) or (CCESR16_IDBA.bin.001.genome.CDS.1072 or CCESR16_IDBA.bin.001.genome.CDS.3789 or CCESR16_IDBA.bin.001.genome.CDS.1069 or CCESR16_IDBA.bin.001.genome.CDS.5404) | -
H2Ot5 | H2O [cytosol_2] => H2O [extracellular_0] | several | - | unknown gene | -
Glucose dehydrogenase (ubiquinone-8 as acceptor) | H2O [cytosol_2] + D-Glucose [cytosol_2] + Ubiquinone-8 [extracellular_0] => H+ [cytosol_2] + GLCN [cytosol_2] + Ubiquinol-8 [extracellular_0] | several | - | CCESR16_IDBA.bin.001.genome.CDS.2280 or CCESR16_IDBA.bin.001.genome.CDS.4887 | -
NAD(P) transhydrogenase | NADH [cytosol_2] + NADP [cytosol_2] + 2 H+ [extracellular_0] <=> NAD [cytosol_2] + NADPH [cytosol_2] + 2 H+ [cytosol_2] | several | 1.6.1.1 | CCESR16_IDBA.bin.001.genome.CDS.3989 and (CCESR16_IDBA.bin.001.genome.CDS.3990 or CCESR16_IDBA.bin.001.genome.CDS.3991) | -
nonpolar amino acid transporting ATPase c2 | H2O [cytosol_2] + ATP [cytosol_2] + L-Leucine [extracellular_0] => ADP [cytosol_2] + Phosphate [cytosol_2] + H+ [cytosol_2] + L-Leucine [cytosol_2] | several | 3.6.3.22 | (CCESR16_IDBA.bin.001.genome.CDS.4869 or CCESR16_IDBA.bin.001.genome.CDS.5902 or CCESR16_IDBA.bin.001.genome.CDS.4781 or CCESR16_IDBA.bin.001.genome.CDS.1713 or CCESR16_IDBA.bin.001.genome.CDS.808 or CCESR16_IDBA.bin.001.genome.CDS.5740 or CCESR16_IDBA.bin.001.genome.CDS.3305 or CCESR16_IDBA.bin.001.genome.CDS.3706 or CCESR16_IDBA.bin.001.genome.CDS.800 or CCESR16_IDBA.bin.001.genome.CDS.6231 or CCESR16_IDBA.bin.001.genome.CDS.3141 or CCESR16_IDBA.bin.001.genome.CDS.1818 or CCESR16_IDBA.bin.001.genome.CDS.3450 or CCESR16_IDBA.bin.001.genome.CDS.3204 or CCESR16_IDBA.bin.001.genome.CDS.2775 or CCESR16_IDBA.bin.001.genome.CDS.1427 or CCESR16_IDBA.bin.001.genome.CDS.5989 or CCESR16_IDBA.bin.001.genome.CDS.1925) or (CCESR16_IDBA.bin.001.genome.CDS.1929 or CCESR16_IDBA.bin.001.genome.CDS.3303 or CCESR16_IDBA.bin.001.genome.CDS.1719 or CCESR16_IDBA.bin.001.genome.CDS.3202 or CCESR16_IDBA.bin.001.genome.CDS.88 or CCESR16_IDBA.bin.001.genome.CDS.5113 or CCESR16_IDBA.bin.001.genome.CDS.1717) or (CCESR16_IDBA.bin.001.genome.CDS.3304 or CCESR16_IDBA.bin.001.genome.CDS.1928 or CCESR16_IDBA.bin.001.genome.CDS.4779 or CCESR16_IDBA.bin.001.genome.CDS.5904 or CCESR16_IDBA.bin.001.genome.CDS.2777 or CCESR16_IDBA.bin.001.genome.CDS.3206 or CCESR16_IDBA.bin.001.genome.CDS.5742 or CCESR16_IDBA.bin.001.genome.CDS.4028 or CCESR16_IDBA.bin.001.genome.CDS.1816 or CCESR16_IDBA.bin.001.genome.CDS.3143 or CCESR16_IDBA.bin.001.genome.CDS.1715 or CCESR16_IDBA.bin.001.genome.CDS.6235 or CCESR16_IDBA.bin.001.genome.CDS.1425 or CCESR16_IDBA.bin.001.genome.CDS.4867 or CCESR16_IDBA.bin.001.genome.CDS.3448 or CCESR16_IDBA.bin.001.genome.CDS.810) or (CCESR16_IDBA.bin.001.genome.CDS.3704 or CCESR16_IDBA.bin.001.genome.CDS.1261 or CCESR16_IDBA.bin.001.genome.CDS.813 or CCESR16_IDBA.bin.001.genome.CDS.3205 or CCESR16_IDBA.bin.001.genome.CDS.6230 or CCESR16_IDBA.bin.001.genome.CDS.4865 or CCESR16_IDBA.bin.001.genome.CDS.4782 or CCESR16_IDBA.bin.001.genome.CDS.1926 or CCESR16_IDBA.bin.001.genome.CDS.1428 or CCESR16_IDBA.bin.001.genome.CDS.1714 or CCESR16_IDBA.bin.001.genome.CDS.3705 or CCESR16_IDBA.bin.001.genome.CDS.3449 or CCESR16_IDBA.bin.001.genome.CDS.3142) or (CCESR16_IDBA.bin.001.genome.CDS.3703 or CCESR16_IDBA.bin.001.genome.CDS.4866 or CCESR16_IDBA.bin.001.genome.CDS.1815 or CCESR16_IDBA.bin.001.genome.CDS.3304 or CCESR16_IDBA.bin.001.genome.CDS.1928 or CCESR16_IDBA.bin.001.genome.CDS.3144 or CCESR16_IDBA.bin.001.genome.CDS.3207 or CCESR16_IDBA.bin.001.genome.CDS.1426 or CCESR16_IDBA.bin.001.genome.CDS.4780 or CCESR16_IDBA.bin.001.genome.CDS.5991 or CCESR16_IDBA.bin.001.genome.CDS.1716 or CCESR16_IDBA.bin.001.genome.CDS.811 or CCESR16_IDBA.bin.001.genome.CDS.5743 or CCESR16_IDBA.bin.001.genome.CDS.2776 or CCESR16_IDBA.bin.001.genome.CDS.5905 or CCESR16_IDBA.bin.001.genome.CDS.4027 or CCESR16_IDBA.bin.001.genome.CDS.2182 or CCESR16_IDBA.bin.001.genome.CDS.3447 or CCESR16_IDBA.bin.001.genome.CDS.798 or CCESR16_IDBA.bin.001.genome.CDS.6234) or (CCESR16_IDBA.bin.001.genome.CDS.6405 or CCESR16_IDBA.bin.001.genome.CDS.4252) | -
oligopeptide transporting ATPase c2 | H2O [cytosol_2] + ATP [cytosol_2] + Cys-Gly [extracellular_0] => ADP [cytosol_2] + Phosphate [cytosol_2] + H+ [cytosol_2] + Cys-Gly [cytosol_2] | several | 3.6.3.23, 3.A.1.5.- | (CCESR16_IDBA.bin.001.genome.CDS.822 or CCESR16_IDBA.bin.001.genome.CDS.5954) or CCESR16_IDBA.bin.001.genome.CDS.4430 or (CCESR16_IDBA.bin.001.genome.CDS.3041 or CCESR16_IDBA.bin.001.genome.CDS.5953 or CCESR16_IDBA.bin.001.genome.CDS.823 or CCESR16_IDBA.bin.001.genome.CDS.4749 or CCESR16_IDBA.bin.001.genome.CDS.757) or CCESR16_IDBA.bin.001.genome.CDS.3983 | -
Ammonia transport via diffusion | NH3 [extracellular_0] <=> NH3 [cytosol_2] | several | - | CCESR16_IDBA.bin.001.genome.CDS.4083 or CCESR16_IDBA.bin.001.genome.CDS.4206 or CCESR16_IDBA.bin.001.genome.CDS.2252 | -
hexanesulfonate transport via ABC system c2 | H2O [cytosol_2] + ATP [cytosol_2] + hexanesulfonate [extracellular_0] => ADP [cytosol_2] + Phosphate [cytosol_2] + H+ [cytosol_2] + hexanesulfonate [cytosol_2] | several | - | (CCESR16_IDBA.bin.001.genome.CDS.4292 or CCESR16_IDBA.bin.001.genome.CDS.4271 or CCESR16_IDBA.bin.001.genome.CDS.4272 or CCESR16_IDBA.bin.001.genome.CDS.5217 or CCESR16_IDBA.bin.001.genome.CDS.4156 or CCESR16_IDBA.bin.001.genome.CDS.4387) and (CCESR16_IDBA.bin.001.genome.CDS.1865 or CCESR16_IDBA.bin.001.genome.CDS.5220 or CCESR16_IDBA.bin.001.genome.CDS.4385 or CCESR16_IDBA.bin.001.genome.CDS.4386 or CCESR16_IDBA.bin.001.genome.CDS.1866 or CCESR16_IDBA.bin.001.genome.CDS.4274) and (CCESR16_IDBA.bin.001.genome.CDS.4276 or CCESR16_IDBA.bin.001.genome.CDS.4384 or CCESR16_IDBA.bin.001.genome.CDS.5219) | -
iron II transport via ABC system c2 | H2O [cytosol_2] + ATP [cytosol_2] + Fe2+ [extracellular_0] => ADP [cytosol_2] + Phosphate [cytosol_2] + H+ [cytosol_2] + Fe2+ [cytosol_2] | several | - | CCESR16_IDBA.bin.001.genome.CDS.6058 | -
NMN permease | Nicotinamide ribonucleotide [extracellular_0] <=> Nicotinamide ribonucleotide [cytosol_2] | several | - | CCESR16_IDBA.bin.001.genome.CDS.5578 | -
oligopeptide transporting ATPase c2 | H2O [cytosol_2] + ATP [cytosol_2] + Gly-Met [extracellular_0] => ADP [cytosol_2] + Phosphate [cytosol_2] + H+ [cytosol_2] + Gly-Met [cytosol_2] | several | 3.6.3.23, 3.A.1.5.- | (CCESR16_IDBA.bin.001.genome.CDS.822 or CCESR16_IDBA.bin.001.genome.CDS.5954) or CCESR16_IDBA.bin.001.genome.CDS.4430 or (CCESR16_IDBA.bin.001.genome.CDS.823 or CCESR16_IDBA.bin.001.genome.CDS.757 or CCESR16_IDBA.bin.001.genome.CDS.4749 or CCESR16_IDBA.bin.001.genome.CDS.3041 or CCESR16_IDBA.bin.001.genome.CDS.5953) or CCESR16_IDBA.bin.001.genome.CDS.3983 | -
phosphate transporting ATPase c2 | H2O [cytosol_2] + ATP [cytosol_2] + Phosphate [extracellular_0] <=> ADP [cytosol_2] + 2 Phosphate [cytosol_2] + H+ [cytosol_2] | several | 3.6.3.27, 3.A.1.7.-, 7.3.2.1 | CCESR16_IDBA.bin.001.genome.CDS.341 and CCESR16_IDBA.bin.001.genome.CDS.339 and CCESR16_IDBA.bin.001.genome.CDS.340 and CCESR16_IDBA.bin.001.genome.CDS.338 | -
nonpolar amino acid transporting ATPase c2 | H2O [cytosol_2] + ATP [cytosol_2] + L-Methionine [extracellular_0] => ADP [cytosol_2] + Phosphate [cytosol_2] + L-Methionine [cytosol_2] + H+ [cytosol_2] | several | 3.6.3.22 | CCESR16_IDBA.bin.001.genome.CDS.726 and (CCESR16_IDBA.bin.001.genome.CDS.727 or CCESR16_IDBA.bin.001.genome.CDS.724 or CCESR16_IDBA.bin.001.genome.CDS.730 or CCESR16_IDBA.bin.001.genome.CDS.4389) and unknown gene | -
cytochrome oxidase bo3 ubiquinol 8 25 protons c2 | 0.5 O2 [cytosol_2] + 2.5 H+ [cytosol_2] + Ubiquinol-8 [cytosol_2] => H2O [cytosol_2] + 2.5 H+ [extracellular_0] + Ubiquinone-8 [cytosol_2] | several | - | CCESR16_IDBA.bin.001.genome.CDS.5513 or CCESR16_IDBA.bin.001.genome.CDS.5515 or CCESR16_IDBA.bin.001.genome.CDS.5516 or CCESR16_IDBA.bin.001.genome.CDS.5514 or (CCESR16_IDBA.bin.001.genome.CDS.2497 and CCESR16_IDBA.bin.001.genome.CDS.2496) or (unknown gene and CCESR16_IDBA.bin.001.genome.CDS.2229 and unknown genes and CCESR16_IDBA.bin.001.genome.CDS.845 and unknown genes and CCESR16_IDBA.bin.001.genome.CDS.846 and unknown genes or (CCESR16_IDBA.bin.001.genome.CDS.2498 and unknown genes and CCESR16_IDBA.bin.001.genome.CDS.2499 and unknown gene) | -
oligopeptide transporting ATPase c2 | H2O [cytosol_2] + ATP [cytosol_2] + ala-L-asp-L [extracellular_0] => ADP [cytosol_2] + Phosphate [cytosol_2] + H+ [cytosol_2] + ala-L-asp-L [cytosol_2] | several | 3.6.3.23, 3.A.1.5.- | (CCESR16_IDBA.bin.001.genome.CDS.822 or CCESR16_IDBA.bin.001.genome.CDS.5954) or CCESR16_IDBA.bin.001.genome.CDS.4430 or (CCESR16_IDBA.bin.001.genome.CDS.4749 or CCESR16_IDBA.bin.001.genome.CDS.757 or CCESR16_IDBA.bin.001.genome.CDS.823 or CCESR16_IDBA.bin.001.genome.CDS.5953 or CCESR16_IDBA.bin.001.genome.CDS.3041) or CCESR16_IDBA.bin.001.genome.CDS.3983 | -
ethanesulfonate transport via ABC system c2 | H2O [cytosol_2] + ATP [cytosol_2] + ethanesulfonate [extracellular_0] => ADP [cytosol_2] + Phosphate [cytosol_2] + H+ [cytosol_2] + ethanesulfonate [cytosol_2] | several | - | (CCESR16_IDBA.bin.001.genome.CDS.4386 or CCESR16_IDBA.bin.001.genome.CDS.4385 or CCESR16_IDBA.bin.001.genome.CDS.5220 or CCESR16_IDBA.bin.001.genome.CDS.1865 or CCESR16_IDBA.bin.001.genome.CDS.4274 or CCESR16_IDBA.bin.001.genome.CDS.1866) and (CCESR16_IDBA.bin.001.genome.CDS.4384 or CCESR16_IDBA.bin.001.genome.CDS.5219 or CCESR16_IDBA.bin.001.genome.CDS.4276) and (CCESR16_IDBA.bin.001.genome.CDS.4156 or CCESR16_IDBA.bin.001.genome.CDS.4387 or CCESR16_IDBA.bin.001.genome.CDS.4271 or CCESR16_IDBA.bin.001.genome.CDS.4292 or CCESR16_IDBA.bin.001.genome.CDS.4272 or CCESR16_IDBA.bin.001.genome.CDS.5217) | -
ATP phosphohydrolase taurine importing c2 | H2O [cytosol_2] + ATP [cytosol_2] + Taurine [extracellular_0] => ADP [cytosol_2] + Phosphate [cytosol_2] + H+ [cytosol_2] + Taurine [cytosol_2] | several | 3.6.3.36, 3.A.1.17.- | ((CCESR16_IDBA.bin.001.genome.CDS.4274 or CCESR16_IDBA.bin.001.genome.CDS.1866 or CCESR16_IDBA.bin.001.genome.CDS.4386 or CCESR16_IDBA.bin.001.genome.CDS.4385 or CCESR16_IDBA.bin.001.genome.CDS.5220 or CCESR16_IDBA.bin.001.genome.CDS.1865) and (CCESR16_IDBA.bin.001.genome.CDS.4276 or CCESR16_IDBA.bin.001.genome.CDS.5219 or CCESR16_IDBA.bin.001.genome.CDS.4384) and (CCESR16_IDBA.bin.001.genome.CDS.4292 or CCESR16_IDBA.bin.001.genome.CDS.4271 or CCESR16_IDBA.bin.001.genome.CDS.5217 or CCESR16_IDBA.bin.001.genome.CDS.4272 or CCESR16_IDBA.bin.001.genome.CDS.4156 or CCESR16_IDBA.bin.001.genome.CDS.4387)) or (CCESR16_IDBA.bin.001.genome.CDS.5224 or CCESR16_IDBA.bin.001.genome.CDS.4508 or CCESR16_IDBA.bin.001.genome.CDS.5226 or CCESR16_IDBA.bin.001.genome.CDS.5221 or CCESR16_IDBA.bin.001.genome.CDS.4275) or (CCESR16_IDBA.bin.001.genome.CDS.669 or CCESR16_IDBA.bin.001.genome.CDS.4553) or (CCESR16_IDBA.bin.001.genome.CDS.668 or CCESR16_IDBA.bin.001.genome.CDS.4552) or (CCESR16_IDBA.bin.001.genome.CDS.670 or CCESR16_IDBA.bin.001.genome.CDS.4554) | -
Gly Phe ABC transporters c2 | H2O [cytosol_2] + ATP [cytosol_2] + Gly-Phe [extracellular_0] => ADP [cytosol_2] + Phosphate [cytosol_2] + H+ [cytosol_2] + Gly-Phe [cytosol_2] | several | 3.A.1.5.- | (CCESR16_IDBA.bin.001.genome.CDS.822 or CCESR16_IDBA.bin.001.genome.CDS.5954) or CCESR16_IDBA.bin.001.genome.CDS.4430 or (CCESR16_IDBA.bin.001.genome.CDS.757 or CCESR16_IDBA.bin.001.genome.CDS.4749 or CCESR16_IDBA.bin.001.genome.CDS.823 or CCESR16_IDBA.bin.001.genome.CDS.5953 or CCESR16_IDBA.bin.001.genome.CDS.3041) or CCESR16_IDBA.bin.001.genome.CDS.3983 | -
spermidine transport via ABC system c2 | H2O [cytosol_2] + ATP [cytosol_2] + Spermidine [extracellular_0] => ADP [cytosol_2] + Phosphate [cytosol_2] + H+ [cytosol_2] + Spermidine [cytosol_2] | several | 3.6.3.31 | unknown genes and (CCESR16_IDBA.bin.001.genome.CDS.5621 or CCESR16_IDBA.bin.001.genome.CDS.4755) | -
D methionine transport via ABC system c2 | H2O [cytosol_2] + ATP [cytosol_2] + D-Methionine [extracellular_0] => ADP [cytosol_2] + Phosphate [cytosol_2] + H+ [cytosol_2] + D-Methionine [cytosol_2] | several | 7.4.2.j | (CCESR16_IDBA.bin.001.genome.CDS.724 or CCESR16_IDBA.bin.001.genome.CDS.730 or CCESR16_IDBA.bin.001.genome.CDS.4389 or CCESR16_IDBA.bin.001.genome.CDS.727) and CCESR16_IDBA.bin.001.genome.CDS.726 and unknown gene | -

Subsystem: Transport